Fatty acid metabolism - Pyrobaculum sp. WP30
KEGG pathway pyw01212
Organism: Pyrobaculum sp. WP30 (Prokaryotes > Archaea > Thermoproteota > Pyrobaculum)
Genes are placed on KEGG's reference pathway by orthology. The organism may not use every step.
Class: Pathway map

beta-Oxidation (module M00087, partly present):
Step 1: Palmitoyl-CoA => trans-Hexadec-2-enoyl-CoA. Palmitoyl-CoA + FAD <=> trans-Hexadec-2-enoyl-CoA + FADH2 (R01279, EC 1.3.8.7). Catalysed by acyl-CoA dehydrogenase: PYWP30_01331.
Step 2: trans-Hexadec-2-enoyl-CoA <=> (S)-3-Hydroxyhexadecanoyl-CoA. Reaction R04738. No gene is listed for this step.
Step 3: (S)-3-Hydroxyhexadecanoyl-CoA <=> 3-Oxopalmitoyl-CoA. Reaction R04737. No gene is listed for this step.
Step 4: 3-Oxopalmitoyl-CoA <=> Tetradecanoyl-CoA + Acetyl-CoA. Tetradecanoyl-CoA + Acetyl-CoA <=> CoA + 3-Oxopalmitoyl-CoA (R03991, EC 2.3.1.16). Catalysed by acetyl-CoA acyltransferase: PYWP30_01086.
Step 5: Tetradecanoyl-CoA => trans-Tetradec-2-enoyl-CoA. Tetradecanoyl-CoA + FAD <=> trans-Tetradec-2-enoyl-CoA + FADH2 (R03990, EC 1.3.8.7). Catalysed by acyl-CoA dehydrogenase: PYWP30_01331.
Step 6: trans-Tetradec-2-enoyl-CoA <=> (S)-3-Hydroxytetradecanoyl-CoA. Reaction R04740. No gene is listed for this step.
Step 7: (S)-3-Hydroxytetradecanoyl-CoA <=> 3-Oxotetradecanoyl-CoA. Reaction R04739. No gene is listed for this step.
Step 8: 3-Oxotetradecanoyl-CoA <=> Lauroyl-CoA + Acetyl-CoA. Lauroyl-CoA + Acetyl-CoA <=> CoA + 3-Oxotetradecanoyl-CoA (R03858, EC 2.3.1.16). Catalysed by acetyl-CoA acyltransferase: PYWP30_01086.
Step 9: Lauroyl-CoA => 2-trans-Dodecenoyl-CoA. Lauroyl-CoA + FAD <=> 2-trans-Dodecenoyl-CoA + FADH2 (R03857, EC 1.3.8.7). Catalysed by acyl-CoA dehydrogenase: PYWP30_01331.
Step 10: 2-trans-Dodecenoyl-CoA <=> (S)-3-Hydroxydodecanoyl-CoA. Reaction R04170. No gene is listed for this step.
Step 11: (S)-3-Hydroxydodecanoyl-CoA <=> 3-Oxododecanoyl-CoA. Reaction R04741. No gene is listed for this step.
Step 12: 3-Oxododecanoyl-CoA <=> Decanoyl-CoA + Acetyl-CoA. Decanoyl-CoA + Acetyl-CoA <=> CoA + 3-Oxododecanoyl-CoA (R04742, EC 2.3.1.16). Catalysed by acetyl-CoA acyltransferase: PYWP30_01086.
Step 13: Decanoyl-CoA => trans-Dec-2-enoyl-CoA. Decanoyl-CoA + FAD <=> trans-Dec-2-enoyl-CoA + FADH2 (R04754, EC 1.3.8.7). Catalysed by acyl-CoA dehydrogenase: PYWP30_01331.
Step 14: trans-Dec-2-enoyl-CoA <=> (S)-Hydroxydecanoyl-CoA. Reaction R04744. No gene is listed for this step.
Step 15: (S)-Hydroxydecanoyl-CoA <=> 3-Oxodecanoyl-CoA. Reaction R04743. No gene is listed for this step.
Step 16: 3-Oxodecanoyl-CoA <=> Octanoyl-CoA + Acetyl-CoA. Octanoyl-CoA + Acetyl-CoA <=> CoA + 3-Oxodecanoyl-CoA (R03778, EC 2.3.1.16). Catalysed by acetyl-CoA acyltransferase: PYWP30_01086.
Step 17: Octanoyl-CoA => trans-Oct-2-enoyl-CoA. Octanoyl-CoA + FAD <=> trans-Oct-2-enoyl-CoA + FADH2 (R03777, EC 1.3.8.7). Catalysed by acyl-CoA dehydrogenase: PYWP30_01331.
Step 18: trans-Oct-2-enoyl-CoA <=> (S)-3-Hydroxyoctanoyl-CoA. Reaction R04746. No gene is listed for this step.
Step 19: (S)-3-Hydroxyoctanoyl-CoA <=> 3-Oxooctanoyl-CoA. Reaction R04745. No gene is listed for this step.
Step 20: 3-Oxooctanoyl-CoA <=> Hexanoyl-CoA + Acetyl-CoA. Hexanoyl-CoA + Acetyl-CoA <=> CoA + 3-Oxooctanoyl-CoA (R04747, EC 2.3.1.16). Catalysed by acetyl-CoA acyltransferase: PYWP30_01086.
Step 21: Hexanoyl-CoA => trans-Hex-2-enoyl-CoA. Hexanoyl-CoA + FAD <=> trans-Hex-2-enoyl-CoA + FADH2 (R04751, EC 1.3.8.7). Catalysed by acyl-CoA dehydrogenase: PYWP30_01331.
Step 22: trans-Hex-2-enoyl-CoA <=> (S)-Hydroxyhexanoyl-CoA. Reaction R04749. No gene is listed for this step.
Step 23: (S)-Hydroxyhexanoyl-CoA <=> 3-Oxohexanoyl-CoA. Reaction R04748. No gene is listed for this step.
Step 24: 3-Oxohexanoyl-CoA <=> Butanoyl-CoA + Acetyl-CoA. Acetyl-CoA + Butanoyl-CoA <=> CoA + 3-Oxohexanoyl-CoA (R01177, EC 2.3.1.16, 2.3.1.9). Catalysed by acetyl-CoA C-acetyltransferase: PYWP30_00325, PYWP30_01438, PYWP30_01932, PYWP30_01933; acetyl-CoA acyltransferase: PYWP30_01086.
Step 25: Butanoyl-CoA <=> Crotonoyl-CoA. Butanoyl-CoA + FAD <=> FADH2 + Crotonoyl-CoA (R01175, EC 1.3.8.7). Catalysed by acyl-CoA dehydrogenase: PYWP30_01331.
Step 26: Crotonoyl-CoA <=> (S)-3-Hydroxybutanoyl-CoA. Reaction R03026. No gene is listed for this step.
Step 27: (S)-3-Hydroxybutanoyl-CoA <=> Acetoacetyl-CoA. Reaction R01975. No gene is listed for this step.
Step 28: Acetoacetyl-CoA <=> Acetyl-CoA. 2 Acetyl-CoA <=> CoA + Acetoacetyl-CoA (R00238, EC 2.3.1.16, 2.3.1.9). Catalysed by acetyl-CoA C-acetyltransferase: PYWP30_00325, PYWP30_01438, PYWP30_01932, PYWP30_01933; acetyl-CoA acyltransferase: PYWP30_01086.

Further reactions:
  Acetoacetyl-[acp] => (3R)-3-Hydroxybutanoyl-[acyl-carrier protein]. (3R)-3-Hydroxybutanoyl-[acyl-carrier protein] + NADP+ <=> Acetoacetyl-[acp] + NADPH + H+ (R04533, EC 1.1.1.100). Catalysed by 3-oxoacyl-[acyl-carrier protein] reductase: PYWP30_00049, PYWP30_01322, PYWP30_01996.
  3-Oxohexanoyl-[acp] => (3R)-3-Hydroxyhexanoyl-[acyl-carrier protein]. (3R)-3-Hydroxyhexanoyl-[acyl-carrier protein] + NADP+ <=> 3-Oxohexanoyl-[acp] + NADPH + H+ (R04953, EC 1.1.1.100). Catalysed by 3-oxoacyl-[acyl-carrier protein] reductase: PYWP30_00049, PYWP30_01322, PYWP30_01996.
  3-Oxooctanoyl-[acp] => (3R)-3-Hydroxyoctanoyl-[acyl-carrier protein]. (3R)-3-Hydroxyoctanoyl-[acyl-carrier protein] + NADP+ <=> 3-Oxooctanoyl-[acp] + NADPH + H+ (R04536, EC 1.1.1.100). Catalysed by 3-oxoacyl-[acyl-carrier protein] reductase: PYWP30_00049, PYWP30_01322, PYWP30_01996.
  3-Oxodecanoyl-[acp] => (3R)-3-Hydroxydecanoyl-[acyl-carrier protein]. (3R)-3-Hydroxydecanoyl-[acyl-carrier protein] + NADP+ <=> 3-Oxodecanoyl-[acp] + NADPH (R04534, EC 1.1.1.100). Catalysed by 3-oxoacyl-[acyl-carrier protein] reductase: PYWP30_00049, PYWP30_01322, PYWP30_01996.
  3-Oxododecanoyl-[acp] => (3R)-3-Hydroxydodecanoyl-[acyl-carrier protein]. (3R)-3-Hydroxydodecanoyl-[acyl-carrier protein] + NADP+ <=> 3-Oxododecanoyl-[acp] + NADPH + H+ (R04964, EC 1.1.1.100). Catalysed by 3-oxoacyl-[acyl-carrier protein] reductase: PYWP30_00049, PYWP30_01322, PYWP30_01996.
  3-Oxotetradecanoyl-[acp] => (3R)-3-Hydroxytetradecanoyl-[acyl-carrier protein]. (3R)-3-Hydroxytetradecanoyl-[acyl-carrier protein] + NADP+ <=> 3-Oxotetradecanoyl-[acp] + NADPH + H+ (R04566, EC 1.1.1.100). Catalysed by 3-oxoacyl-[acyl-carrier protein] reductase: PYWP30_00049, PYWP30_01322, PYWP30_01996.
  3-Oxohexadecanoyl-[acp] => (3R)-3-Hydroxypalmitoyl-[acyl-carrier protein]. (3R)-3-Hydroxypalmitoyl-[acyl-carrier protein] + NADP+ <=> 3-Oxohexadecanoyl-[acp] + NADPH + H+ (R04543, EC 1.1.1.100). Catalysed by 3-oxoacyl-[acyl-carrier protein] reductase: PYWP30_00049, PYWP30_01322, PYWP30_01996.
  Hexadecanoic acid => Palmitoyl-CoA. ATP + Hexadecanoic acid + CoA <=> AMP + Palmitoyl-CoA + Diphosphate (R01280, EC 6.2.1.3). Catalysed by long-chain-fatty-acid---CoA ligase: PYWP30_00529.
  3-Oxostearoyl-[acp] => (3R)-3-Hydroxyoctadecanoyl-[acyl-carrier protein]. 3-Oxostearoyl-[acp] + NADPH + H+ <=> (3R)-3-Hydroxyoctadecanoyl-[acyl-carrier protein] + NADP+ (R07763, EC 1.1.1.100). Catalysed by 3-oxoacyl-[acyl-carrier protein] reductase: PYWP30_00049, PYWP30_01322, PYWP30_01996.

Modules complete in this genome:
  beta-Oxidation, acyl-CoA synthesis (M00086)
